SRR9205694.asm1 (Gibbons-Lab/2021_microbiome_course_data): Carbohydrates and related molecules
Organism: an organism or community that the file does not name
5 reactions and 4 genes.
The model file names no subsystems; reactions are grouped by the subsystem or pathway that their identifiers have in BiGG, VMH, KEGG or MetaCyc, so a group may be only a fragment of its pathway.

1. FORAMD, EC 3.5.1.49
   Formamide + H2O → Formate + Ammonium  (cytosol)

2. Inositol catabolic reactions  lumped
   2-Inosose + ATP → ADP + Dihydroxyacetone phosphate + 2 H+ + Malonate semialdehyde  (cytosol)
   Genes: k141_35_321

3. Alpha N arabinofuranosidase
   Alpha L Arabinan + 3 H2O → 3 L-Arabinose  (extracellular space)
   Genes: k141_58_21

4. B phosphoglucomutase, EC 5.4.2.6
   Beta D glucose 6 phosphate ⇌ Beta D Glucose 1 phosphate  (cytosol)
   Genes: k141_50_20

5. Succinate dehydrogenase
   Flavin adenine dinucleotide reduced [cytosol] + 2 H+ [extracellular space] + Menaquinone 7 [cytosol] → Flavin adenine dinucleotide oxidized [cytosol] + 2 H+ [cytosol] + Menaquinol 7 [cytosol]
   Genes: k141_19_118